Cardiolipin Biosynthesis CL(14:0/14:0/14:0/15:0) (SMP0198770)

Organism: Homo sapiens
Category: Metabolic

Description
Cardiolipin (CL) is an important component of the inner mitochondrial membrane where it constitutes about 20% of the total lipid composition. It is essential for the optimal function of numerous enzymes that are involved in mitochondrial energy metabolism (Wikipedia). Cardiolipin biosynthesis occurs mainly in the mitochondria, but there also exists an alternative synthesis route for CDP-diacylglycerol that takes place in the endoplasmic reticulum. This second route may supplement this pathway. All membrane-localized enzymes are coloured dark green in the image. First, dihydroxyacetone phosphate (or glycerone phosphate) from glycolysis is used by the cytosolic enzyme glycerol-3-phosphate dehydrogenase [NAD(+)] to synthesize sn-glycerol 3-phosphate. Second, the mitochondrial outer membrane enzyme glycerol-3-phosphate acyltransferase esterifies an acyl-group to the sn-1 position of sn-glycerol 3-phosphate to form 1-acyl-sn-glycerol 3-phosphate (lysophosphatidic acid or LPA). Third, the enzyme 1-acyl-sn-glycerol-3-phosphate acyltransferase converts LPA into phosphatidic acid (PA or 1,2-diacyl-sn-glycerol 3-phosphate) by esterifying an acyl-group to the sn-2 position of the glycerol backbone. PA is then transferred to the inner mitochondrial membrane to continue cardiolipin synthesis. Fourth, magnesium-dependent phosphatidate cytidylyltransferase catalyzes the conversion of PA into CDP-diacylglycerol. Fifth, CDP-diacylglycerol--glycerol-3-phosphate 3-phosphatidyltransferase synthesizes phosphatidylglycerophosphate (PGP). Sixth, phosphatidylglycerophosphatase and protein-tyrosine phosphatase dephosphorylates PGP to form phosphatidylglycerol (PG). Last, cardiolipin synthase catalyzes the synthesis of cardiolipin by transferring a phosphatidyl group from a second CDP-diacylglycerol to PG. It requires a divalent metal cation cofactor.

Reactions among these elements
1. Dihydroxyacetone phosphate + NADH => Glycerol 3-phosphate + NAD; enzyme: Glycerol-3-phosphate dehydrogenase [NAD(+)], cytoplasmic (GPD1)
2. CDP-DG(14:0/14:0) + Glycerol 3-phosphate => PGP(14:0/14:0) + Cytidine monophosphate; enzyme: CDP-diacylglycerol--glycerol-3-phosphate 3-phosphatidyltransferase, mitochondrial
3. Tetradecanoyl-CoA  + Glycerol 3-phosphate => Coenzyme A + LysoPA(14:0/0:0); enzyme: Glycerol-3-phosphate acyltransferase (GPAM), glycerol-3-phosphate acyltransferase
4. LysoPA(14:0/0:0) + Tetradecanoyl-CoA  => Coenzyme A + PA(14:0/14:0); enzyme: 1-Acyl-sn-glycerol-3-phosphate acyltransferase epsilon

Proteins
Glycerol-3-phosphate dehydrogenase [NAD(+)], cytoplasmic (GPD1, P21695); 1-Acyl-sn-glycerol-3-phosphate acyltransferase epsilon (AGPAT5, Q9NUQ2); Phosphatidate cytidylyltransferase 2 (CDS2, O95674); CDP-diacylglycerol--glycerol-3-phosphate 3-phosphatidyltransferase, mitochondrial (PGS1, Q32NB8); Phosphatidylglycerophosphatase and protein-tyrosine phosphatase 1 (PTPMT1, Q8WUK0); Cardiolipin synthase (CRLS1, Q9UJA2); Glycerol-3-phosphate acyltransferase

Genes in the diagram
GPAM

Metabolites
CDP-DG(14:0/14:0); CDP-DG(14:0/15:0); CL(14:0/14:0/14:0/15:0); Coenzyme A; Cytidine monophosphate; Cytidine triphosphate; Dihydroxyacetone phosphate; Glycerol 3-phosphate; Hydrogen Ion; LysoPA(14:0/0:0); NAD; NADH; PA(14:0/14:0); PG(16:0/16:0); PGP(14:0/14:0); Phosphate; Pyrophosphate; Tetradecanoyl-CoA ; Water

References
PMID 16678169, PMID 21173190, PMID 22409430, PMID 18238778, PMID 16460752, PMID 24549054, PMID 7772607, PMID 14702039, PMID 17974005